Gut microbiome atlas model msp_1331: Glutathione metabolism
Organism: Hafnia paralvei (metagenomic species pangenome msp_1331)
4 reactions.
The model file names no subsystems; reactions are grouped by the subsystem or pathway that their identifiers have in BiGG, VMH, KEGG or MetaCyc, so a group may be only a fragment of its pathway.

1. glutathione hydralase (periplasmic) (rxn00350), EC 2.3.2.2, 3.4.11.4
   H2O + GSH <-> L-Glutamate + Cys-Gly  (cytosol)

2. membrane alanyl aminopeptidase (rxn00650), EC 3.4.11.2, 3.4.11.1, 3.4.11.23, 3.4.13.3
   H2O + Cys-Gly <-> Glycine + L-Cysteine  (cytosol)

3. (5-Glutamyl)-peptide:amino-acid 5-glutamyltransferase (rxn05952), EC 2.3.2.2
   GSH + L-Amino acid <-> Cys-Gly + (5-L-Glutamyl)-L-amino acid  (cytosol)

4. S-adenosylmethioninamine:cadaverine 3-aminopropyltransferase (rxn12049), EC 2.5.1.16
   S-Adenosylmethioninamine + Cadaverine -> H+ + 5-Methylthioadenosine + Aminopropylcadaverine  (cytosol)